# Monobactam biosynthesis - Paenibacillus sp. FSL R5-0345
KEGG pathway paef00261
Organism: Paenibacillus sp. FSL R5-0345 (Prokaryotes > Bacteria > Bacilli > Paenibacillus)
Genes are placed on KEGG's reference pathway by orthology. The organism may not use every step.
Class: Metabolism > Biosynthesis of other secondary metabolites

[Reactions]
  L-Aspartate => 4-Phospho-L-aspartate. ATP + L-Aspartate <=> ADP + 4-Phospho-L-aspartate (R00480, EC 2.7.2.4). Catalysed by aspartate kinase: R50345_21635, R50345_18555.
  Sulfate => Adenylyl sulfate. ATP + Sulfate <=> Diphosphate + Adenylyl sulfate (R00529, EC 2.7.7.4). Catalysed by sulfate adenylyltransferase: sat (R50345_27740).
  Pyruvate + L-Aspartate 4-semialdehyde => (2S,4S)-4-Hydroxy-2,3,4,5-tetrahydrodipicolinate. L-Aspartate 4-semialdehyde + Pyruvate <=> (2S,4S)-4-Hydroxy-2,3,4,5-tetrahydrodipicolinate + H2O (R10147, EC 4.3.3.7). Catalysed by 4-hydroxy-tetrahydrodipicolinate synthase: R50345_18425, R50345_18550.
  (2S,4S)-4-Hydroxy-2,3,4,5-tetrahydrodipicolinate => 2,3,4,5-Tetrahydrodipicolinate. 2,3,4,5-Tetrahydrodipicolinate + NAD+ + H2O <=> (2S,4S)-4-Hydroxy-2,3,4,5-tetrahydrodipicolinate + NADH + H+ (R04198, EC 1.17.1.8). Catalysed by 4-hydroxy-tetrahydrodipicolinate reductase: R50345_20625.
  (2S,4S)-4-Hydroxy-2,3,4,5-tetrahydrodipicolinate => 2,3,4,5-Tetrahydrodipicolinate. 2,3,4,5-Tetrahydrodipicolinate + NADP+ + H2O <=> (2S,4S)-4-Hydroxy-2,3,4,5-tetrahydrodipicolinate + NADPH + H+ (R04199, EC 1.17.1.8). Catalysed by 4-hydroxy-tetrahydrodipicolinate reductase: R50345_20625.

[Other genes on the map]
  R50345_12915: aspartate-semialdehyde dehydrogenase [K00133; EC 1.2.1.11]
